Oxidative Phosphorylation in an organism or community that the file does not name
Subsystem of iANig1029 (ZenglerLab/AspergillusGEM), a genome-scale metabolic model of an organism or community that the file does not name. It holds 21 reactions and 41 genes.

1. ATP synthase  Golgi Apparatus, EC 3.6.3.14
   3 H+ [_c] + ADP [_g] + Phosphate [_g] => ATP [_g] + 2 H+ [_g] + H2O [_g]
   Genes: ANiger1015_10373 and ANiger1015_6182 and ANiger1015_4960 and ANiger1015_8844 and ANiger1015_8844 and ANiger1015_5666 and ANiger1015_6736 and ANiger1015_435 and ANiger1015_6262 and ANiger1015_3717

2. ATP synthase  mitochondrial, EC 3.6.3.14
   3 H+ [_c] + ADP [_m] + Phosphate [_m] => ATP [_m] + 2 H+ [_m] + H2O [_m]
   Genes: ANiger1015_2447 and ANiger1015_112102 and ANiger1015_7680 and ANiger1015_10007

3. ATP synthase  vacuole, EC 3.6.3.14
   3 H+ [_c] + ADP [_v] + Phosphate [_v] => ATP [_v] + 2 H+ [_v] + H2O [_v]
   Genes: ANiger1015_10373 and ANiger1015_6182 and ANiger1015_4960 and ANiger1015_8844 and ANiger1015_8844 and ANiger1015_5666 and ANiger1015_6736 and ANiger1015_435 and ANiger1015_6262 and ANiger1015_3717

4. Fumarase, EC 4.2.1.2
   Fumarate + H2O <=> L-Malate  (_c)
   Genes: ANiger1015_3656

5. Malate dehydrogenase, EC 1.1.1.299, 1.1.1.37
   L-Malate + Nicotinamide adenine dinucleotide <=> H+ + Nicotinamide adenine dinucleotide - reduced + Oxaloacetate  (_c)
   Genes: (ANiger1015_6732 and ANiger1015_3050) or (ANiger1015_1529 and ANiger1015_11795)

6. Malate dehydrogenase  peroxisomal, EC 1.1.1.299, 1.1.1.37
   L-Malate + Nicotinamide adenine dinucleotide <=> H+ + Nicotinamide adenine dinucleotide - reduced + Oxaloacetate  (_x)
   Genes: ANiger1015_9805 or ANiger1015_3914 or ANiger1015_4737

7. NADH dehydrogenase  cytosolicmitochondrial, EC 1.6.99.3
   H+ [_c] + Nicotinamide adenine dinucleotide - reduced [_c] + Ubiquinone 6 [_m] => Nicotinamide adenine dinucleotide [_c] + Ubiquinol 6 [_m]
   Genes: ANiger1015_2582 or ANiger1015_6614 or ANiger1015_10002 or ANiger1015_2582

8. NADH dehydrogenase  mitochondrial, EC 1.6.99.3
   H+ + Nicotinamide adenine dinucleotide - reduced + Ubiquinone 6 => Nicotinamide adenine dinucleotide + Ubiquinol 6  (_m)
   Genes: ANiger1015_2582 or ANiger1015_6614 or ANiger1015_10002 or ANiger1015_2582

9. Inorganic diphosphatase, EC 3.6.1.1
   H2O + Diphosphate => H+ + 2 Phosphate  (_c)
   Genes: ANiger1015_6504

10. Inorganic diphosphatase, EC 3.6.1.1
   H2O + Diphosphate => H+ + 2 Phosphate  (_m)
   Genes: ANiger1015_6370 or ANiger1015_6370

11. Succinate dehydrogenase  ubiquinone 6   mitochondrial, EC 1.3.5.1
   Flavin adenine dinucleotide reduced + Ubiquinone 6 <=> Flavin adenine dinucleotide oxidized + Ubiquinol 6  (_m)
   Genes: ANiger1015_3059

12. inorganic pyrophosphatase, EC 3.6.1.1
   H2O + Diphosphate => 2 Phosphate  (_m)
   Genes: ANiger1015_2325 or ANiger1015_3636

13. NADH:ubiquinone oxidoreductase Complex I
   H+ + Nicotinamide adenine dinucleotide - reduced + Ubiquinone => Nicotinamide adenine dinucleotide + Ubiquinol  (_m)
   Genes: ANiger1015_9939 or (ANiger1015_10635 and ANiger1015_8870) or ANiger1015_8401 or ANiger1015_5690 or ANiger1015_5690

14. Cytochrome c peroxidase  mitochondrial
   Hydrogen peroxide + 2 Ferrocytochrome c C42H53FeN8O6S2 => 2 H2O + 2 Ferricytochrome c C42H52FeN8O6S2  (_m)
   Genes: ANiger1015_8752 and ANiger1015_8752 and ANiger1015_11448

15. Ubiquinol 6 cytochrome c reductase
   1.5 H+ [_m] + 2 Ferricytochrome c C42H52FeN8O6S2 [_m] + Ubiquinol 6 [_m] => 1.5 H+ [_c] + 2 Ferrocytochrome c C42H53FeN8O6S2 [_m] + Ubiquinone 6 [_m]

16. cytochrome c oxidase Complex IV
   8 H+ [_m] + O2 [_m] + 4 Ferrocytochrome c C42H53FeN8O6S2 [_m] => 4 H+ [_c] + 2 H2O [_m] + 4 Ferricytochrome c C42H52FeN8O6S2 [_m]
   Genes: ANiger1015_2063

17. ubiquinol-cytochrome c oxidoreductase Complex III
   2 H+ [_m] + 2 Ferricytochrome c C42H52FeN8O6S2 [_m] + Ubiquinol [_m] => 4 H+ [_c] + 2 Ferrocytochrome c C42H53FeN8O6S2 [_m] + Ubiquinone [_m]
   Genes: ANiger1015_2063

18. Fumarate reductase, EC 1.3.5.1
   Flavin adenine dinucleotide reduced + Fumarate => Flavin adenine dinucleotide oxidized + Succinate  (_m)
   Genes: ANiger1015_9639 or ANiger1015_6433 or ANiger1015_4816

19. Succinate dehydrogenase, EC 1.3.5.1
   Flavin adenine dinucleotide oxidized + Succinate <=> Flavin adenine dinucleotide reduced + Fumarate  (_m)
   Genes: ANiger1015_11287

20. Fumarase  mitochondrial, EC 4.2.1.2
   Fumarate + H2O <=> L-Malate  (_m)
   Genes: ANiger1015_3656

21. Malate dehydrogenase  mitochondrial, EC 1.1.1.299, 1.1.1.37
   L-Malate + Nicotinamide adenine dinucleotide <=> H+ + Nicotinamide adenine dinucleotide - reduced + Oxaloacetate  (_m)
   Genes: ANiger1015_9805 or ANiger1015_3914 or ANiger1015_4737

Genes: ANiger1015_10373, ANiger1015_6182, ANiger1015_4960, ANiger1015_8844, ANiger1015_5666, ANiger1015_6736, ANiger1015_435, ANiger1015_6262, ANiger1015_3717, ANiger1015_2447, ANiger1015_112102, ANiger1015_7680, ANiger1015_10007, ANiger1015_8752, ANiger1015_11448, ANiger1015_9639, ANiger1015_6433, ANiger1015_4816, ANiger1015_3656, ANiger1015_6732, ANiger1015_3050, ANiger1015_1529, ANiger1015_11795, ANiger1015_9805, ANiger1015_3914, ANiger1015_4737, ANiger1015_2582, ANiger1015_6614, ANiger1015_10002, ANiger1015_6504, ANiger1015_6370, ANiger1015_11287, ANiger1015_3059, ANiger1015_2063, ANiger1015_2325, ANiger1015_3636, ANiger1015_9939, ANiger1015_10635, ANiger1015_8870, ANiger1015_8401, ANiger1015_5690